# Cardiolipin Biosynthesis CL(i-13:0/i-20:0/18:2(9Z,11Z)/i-13:0) (SMP0059509, PW060448)

Organism: Homo sapiens
Category: Disease

## Description
Cardiolipin (CL) is an important component of the inner mitochondrial membrane where it constitutes about 20% of the total lipid composition. It is essential for the optimal function of numerous enzymes that are involved in mitochondrial energy metabolism. (Wikipedia) Cardiolipin biosynthesis occurs mainly in the mitochondria, but there also exists an alternative synthesis route for CDP-diacylglycerol that takes place in the endoplasmic reticulum. This second route may supplement this pathway. All membrane-localized enzymes are coloured dark green in the image. First, dihydroxyacetone phosphate (or glycerone phosphate) from glycolysis is used by the cytosolic enzyme glycerol-3-phosphate dehydrogenase [NAD(+)] to synthesize sn-glycerol 3-phosphate. Second, the mitochondrial outer membrane enzyme glycerol-3-phosphate acyltransferase esterifies an acyl-group to the sn-1 position of sn-glycerol 3-phosphate to form 1-acyl-sn-glycerol 3-phosphate (lysophosphatidic acid or LPA). Third, the enzyme 1-acyl-sn-glycerol-3-phosphate acyltransferase converts LPA into phosphatidic acid (PA or 1,2-diacyl-sn-glycerol 3-phosphate) by esterifying an acyl-group to the sn-2 position of the glycerol backbone. PA is then transferred to the inner mitochondrial membrane to continue cardiolipin synthesis. Fourth, magnesium-dependent phosphatidate cytidylyltransferase catalyzes the conversion of PA into CDP-diacylglycerol. Fifth, CDP-diacylglycerol--glycerol-3-phosphate 3-phosphatidyltransferase synthesizes phosphatidylglycerophosphate (PGP). Sixth, phosphatidylglycerophosphatase and protein-tyrosine phosphatase dephosphorylates PGP to form phosphatidylglycerol (PG). Last, cardiolipin synthase catalyzes the synthesis of cardiolipin by transferring a phosphatidyl group from a second CDP-diacylglycerol to PG. It requires a divalent metal cation cofactor. Newly synthesized cardiolipins undergo remodeling, a process carried out by the enzyme tafazzin. A mutated tafazzin gene disrupts this post-synthetic remodeling and causes Barth syndrome (BTHS), an X-linked human disease (PMID: 16973164). BTHS patients seem to lack acyl specificity and consequently, many potential cardiolipin species can exist (PMID: 16226238).

## Proteins
Phosphatidate cytidylyltransferase 2 (CDS2, O95674); Cardiolipin synthase (CRLS1, Q9UJA2); CDP-diacylglycerol--glycerol-3-phosphate 3-phosphatidyltransferase, mitochondrial (PGS1, Q32NB8); Glycerol-3-phosphate acyltransferase 1, mitochondrial (GPAM, Q9HCL2); Glycerol-3-phosphate dehydrogenase [NAD(+)], cytoplasmic (GPD1, P21695); Phosphatidylglycerophosphatase and protein-tyrosine phosphatase 1 (PTPMT1, Q8WUK0); 1-acyl-sn-glycerol-3-phosphate acyltransferase epsilon (AGPAT5, Q9NUQ2)

## Metabolites
CDP-DG(18:2(9Z,11Z)/i-13:0); CDP-DG(i-13:0/i-20:0); CL(i-13:0/i-20:0/18:2(9Z,11Z)/i-13:0); Coenzyme A; Cytidine monophosphate; Cytidine triphosphate; Dihydroxyacetone phosphate; Glycerol 3-phosphate; Hydrogen Ion; Isoeicosanoyl-CoA; Isotridecanoyl-CoA; LPA(i-13:0/0:0); NAD; NADH; PA(i-13:0/i-20:0); PG(i-13:0/i-20:0); PGP(i-13:0/i-20:0); Phosphate; Pyrophosphate; Water

## Reactions
1. NADH + Dihydroxyacetone phosphate + Hydrogen Ion => NAD + Glycerol 3-phosphate; catalysed by Glycerol-3-phosphate dehydrogenase [NAD(+)], cytoplasmic (GPD1)
2. Isotridecanoyl-CoA + Glycerol 3-phosphate => Coenzyme A + LPA(i-13:0/0:0); catalysed by Glycerol-3-phosphate acyltransferase 1, mitochondrial (GPAM)
3. LPA(i-13:0/0:0) + Isoeicosanoyl-CoA => Coenzyme A + PA(i-13:0/i-20:0); catalysed by 1-acyl-sn-glycerol-3-phosphate acyltransferase epsilon (AGPAT5)
4. Cytidine triphosphate + PA(i-13:0/i-20:0) => CDP-DG(i-13:0/i-20:0) + Pyrophosphate; catalysed by Phosphatidate cytidylyltransferase 2 (CDS2); EC 2.7.7.41
5. CDP-DG(i-13:0/i-20:0) + Glycerol 3-phosphate => Cytidine monophosphate + PGP(i-13:0/i-20:0); catalysed by CDP-diacylglycerol--glycerol-3-phosphate 3-phosphatidyltransferase, mitochondrial (PGS1); EC 2.7.8.5
6. Water + PGP(i-13:0/i-20:0) => PG(i-13:0/i-20:0) + Phosphate; catalysed by Phosphatidylglycerophosphatase and protein-tyrosine phosphatase 1 (PTPMT1)
7. CDP-DG(18:2(9Z,11Z)/i-13:0) + PG(i-13:0/i-20:0) => Cytidine monophosphate + CL(i-13:0/i-20:0/18:2(9Z,11Z)/i-13:0); catalysed by Cardiolipin synthase (CRLS1)

## Linked pathways
Glycolysis via Dihydroxyacetone phosphate

## References
PMID 16678169, PMID 21173190, PMID 22409430, PMID 18238778, PMID 16460752, PMID 24549054, PMID 7772607, PMID 14702039, PMID 17974005